Glycolysis / Gluconeogenesis in Staphylococcus vitulinus F1028
Subsystem of EMBL GEMs Staphylococcus vitulinus F1028, a genome-scale metabolic model of Staphylococcus vitulinus F1028. It holds 21 reactions and 29 genes.
The model file names no subsystems; reactions are grouped by the subsystem or pathway that their identifiers have in BiGG, VMH, KEGG or MetaCyc, so a group may be only a fragment of its pathway.

reaction | equation | compartment | EC | gene rule | PMID
Alcohol dehydrogenase (ethanol, NADP) | Ethanol + NADP+ ⇌ Acetaldehyde + H+ + NADPH | cytosol | 1.1.1.1, 1.1.1.184, 1.1.1.2 | WP_016911001.1 or WP_016911036.1 | -
Enolase | D-Glycerate 2-phosphate ⇌ H2O + Phosphoenolpyruvate | cytosol | 4.2.1.11 | WP_016911937.1 | -
Pyruvate kinase | ADP + H+ + Phosphoenolpyruvate → ATP + Pyruvate | cytosol | 2.7.1.40 | pyk [WP_016910924_1] | -
L-lactate dehydrogenase | L-Lactate + NAD+ ⇌ H+ + NADH + Pyruvate | cytosol | 1.1.1.27 | WP_016912491.1 | -
Pyruvate dehydrogenase | CoA + NAD+ + Pyruvate → Acetyl-CoA + CO2 + NADH | cytosol | 2.3.1.12 | I6J10_RS02645 [WP_016911306_1] and I6J10_RS02650 [WP_016911307_1] and lpdA [WP_016911308_1] | -
Glycine-cleavage complex | NAD+ + Dihydrolipolprotein → H+ + NADH + Lipoylprotein | cytosol | 1.8.1.4 | lpdA [WP_016911308_1] or WP_016911719.1 | -
Phosphoglycerate mutase | D-Glycerate 2-phosphate ⇌ 3-Phospho-D-glycerate | cytosol | 5.4.2.12 | WP_016912029.1 or I6J10_RS09630 [WP_016913014_1] | -
Phosphoglycerate kinase | 3-Phospho-D-glycerate + ATP ⇌ 3-Phospho-D-glyceroyl phosphate + ADP | cytosol | 2.7.2.3 | WP_016911939.1 | -
Glyceraldehyde-3-phosphate dehydrogenase | Glyceraldehyde 3-phosphate + NAD+ + Phosphate ⇌ 3-Phospho-D-glyceroyl phosphate + H+ + NADH | cytosol | 1.2.1.59 | I6J10_RS05925 [WP_016910914_1] or gap [WP_016911940_1] | -
Glyceraldehyde-3-phosphate dehydrogenase (NAD(P)+) (phosphorylating) | 3-Phospho-D-glyceroyl phosphate + H+ + NADPH → Glyceraldehyde 3-phosphate + NADP+ + Phosphate | cytosol | 1.2.1.59 | I6J10_RS05925 [WP_016910914_1] | -
Fructose 6-phosphate aldolase | D-Fructose 6-phosphate ⇌ Dihydroxyacetone + Glyceraldehyde 3-phosphate | cytosol | 4.1.2 | - | -
Fructose-bisphosphate aldolase | D-Fructose 1,6-bisphosphate ⇌ Dihydroxyacetone phosphate + Glyceraldehyde 3-phosphate | cytosol | 4.1.2.13 | fdaB [WP_016910991_1] or WP_016912186.1 | -
Triose-phosphate isomerase | Dihydroxyacetone phosphate ⇌ Glyceraldehyde 3-phosphate | cytosol | 5.3.1.1 | tpiA [WP_016911938_1] | -
Fructose-bisphosphatase | D-Fructose 1,6-bisphosphate + H2O → D-Fructose 6-phosphate + Phosphate | cytosol | 3.1.3.11 | WP_016913212.1 | -
Phosphofructokinase | ATP + D-Fructose 6-phosphate → ADP + D-Fructose 1,6-bisphosphate + H+ | cytosol | 2.7.1.11 | pfkA [WP_016910925_1] | -
Glucose-6-phosphate isomerase | D-Glucose 6-phosphate ⇌ D-Fructose 6-phosphate | cytosol | 5.3.1.9 | WP_016912036.1 | -
Glucose-6-phosphate phosphatase | D-Glucose 6-phosphate + H2O → D-Glucose + Phosphate | cytosol | 3.1.3.9 | I6J10_RS01945 [WP_016912367_1] or WP_016912564.1 or WP_016912785.1 | -
Hexokinase (D-glucose:ATP) | ATP + D-Glucose → ADP + D-Glucose 6-phosphate + H+ | cytosol | 2.7.1.2 | WP_016911609.1 or WP_016911815.1 or I6J10_RS05190 [WP_016911883_1] or WP_016912636.1 | -
Glycogen phosphorylase | Glycogen + Phosphate → D-Glucose 1-phosphate | cytosol | - | - | -
Glucose-1-phosphate adenylyltransferase | ATP + D-Glucose 1-phosphate + H+ → ADPglucose + Diphosphate | cytosol | 2.7.7.27 | WP_016911248.1 | -
Glycogen synthase (ADPGlc) | ADPglucose → ADP + Glycogen + H+ | cytosol | 2.4.1.21 | WP_016912354.1 | -